One subsystem of BH (cumbof/muODE), a genome-scale metabolic model of an organism or community that the file does not name: 6 reactions and 6 genes.

1. Butanoyl-CoA:(acceptor) 2,3-oxidoreductase, EC 1.3.1.44
   H+ + NADH + Crotonyl-CoA -> NAD + Butyryl-CoA  (cytosol)
   Genes: CP136423_1_1333
   KEGG R01171; MetaNetX MNXR95305

2. butanal:NAD+ oxidoreductase (CoA-acylating), EC 1.2.1.57
   NAD + CoA + Butanal <-> H+ + NADH + Butyryl-CoA  (cytosol)
   Genes: CP136423_1_326
   KEGG R01172; MetaNetX MNXR96320

3. butanal:NADP+ oxidoreductase (CoA-acylating), EC 1.2.1.57
   NADP + CoA + Butanal <-> H+ + NADPH + Butyryl-CoA  (cytosol)
   Genes: CP136423_1_326
   KEGG R01173; MetaNetX MNXR106851

4. rxn02527, EC 1.1.1.-
   H+ + NADH + Butanal <-> NAD + n-Butanol  (cytosol)
   Genes: CP136423_1_1746 or CP136423_1_326 or CP136423_1_3360 or CP136423_1_772 or CP136423_1_954
   KEGG R03544; MetaNetX MNXR95728

5. trans-2-hexenoyl-CoA  reductase (NAD+), EC 1.3.1.44
   H+ + NADH + (2E)-Hexenoyl-CoA -> NAD + Hexanoyl-CoA  (cytosol)
   Genes: CP136423_1_1333
   MetaNetX MNXR117632

6. trans-2-enoyl-CoA reductase (NAD+), EC 1.3.1.44
   H+ + NADH + 4-methylpent-2-enoyl-CoA -> NAD + 4-methylpentanoyl-CoA  (cytosol)
   Genes: CP136423_1_1333

Genes: CP136423_1_1333, CP136423_1_326, CP136423_1_1746, CP136423_1_3360, CP136423_1_772, CP136423_1_954

Subsystem: pyruvate fermentation to butanol II (engineered)